GCA_003086385 (mjrimon/Sulfolobus-panGEM): 2-oxoisovalerate decarboxylation to isobutanoyl-CoA
Organism: an organism or community that the file does not name
7 reactions and 3 genes.
The model file names no subsystems; reactions are grouped by the subsystem or pathway that their identifiers have in BiGG, VMH, KEGG or MetaCyc, so a group may be only a fragment of its pathway.

reaction | equation | compartment | EC | gene rule | PMID
pyruvate:NAD+ 2-oxidoreductase (CoA-acetylating) | NAD + CoA + Pyruvate → NADH + CO2 + Acetyl-CoA | cytosol | 1.8.1.4, 1.6.4.3 | gp_WP_011278818_1 or gp_PVU68268_1 or gp_WP_011277060_1 | -
glycine synthase | NAD + Glycine + Tetrahydrofolate → NH3 + NADH + CO2 + 5-10-Methylenetetrahydrofolate | cytosol | 1.8.1.4, 1.6.4.3 | gp_WP_011277060_1 | -
Dihydrolipoamide:NAD+ oxidoreductase | NAD + Dihydrolipoamide ⇌ H+ + NADH + Lipoamide | cytosol | 1.8.1.4, 1.6.4.3 | gp_WP_011277060_1 | -
2-oxoadipate dehydrogenase complex | H+ + NAD + CoA + 2-Oxoadipate → NADH + CO2 + Glutaryl-CoA | cytosol | 1.8.1.4, 1.6.4.3 | gp_WP_011277060_1 | -
dihydrolipoylprotein:NAD+ oxidoreductase | NAD + Dihydrolipolprotein ⇌ H+ + NADH + Lipoylprotein | cytosol | 1.8.1.4, 1.6.4.3 | gp_WP_011277060_1 | -
2-Oxoglutarate dehydrogenase complex | NAD + CoA + 2-Oxoglutarate → NADH + CO2 + Succinyl-CoA | cytosol | 1.8.1.4, 1.6.4.3 | gp_WP_011277060_1 | -
enzyme N6-(dihydrolipoyl)lysine:NAD+ oxidoreductase | NAD + Dihydrolipoamide-E ⇌ H+ + NADH + Enzyme N6-(lipoyl)lysine | cytosol | 1.8.1.4, 1.6.4.3 | gp_WP_011277060_1 | -

Genes: gp_WP_011278818_1, gp_PVU68268_1, gp_WP_011277060_1